Pathway: Microbial metabolism in diverse environments - Bartonella apihabitans
KEGG pathway bapa01120
Organism: Bartonella apihabitans (Prokaryotes > Bacteria > Alphaproteobacteria > Bartonella)
Genes are placed on KEGG's reference pathway by orthology. The organism may not use every step.
Class: Pathway map

[Pentose phosphate pathway, non-oxidative phase, fructose-6P => ribose-5P (module M00007, complete in this genome)]
1. D-Fructose 6-phosphate + D-Glyceraldehyde 3-phosphate <=> D-Erythrose 4-phosphate + D-Xylulose 5-phosphate (R01067, EC 2.2.1.1). Catalysed by transketolase: BBC0178_021250.
2. D-Erythrose 4-phosphate + D-Fructose 6-phosphate <=> Sedoheptulose 7-phosphate + D-Glyceraldehyde 3-phosphate. Sedoheptulose 7-phosphate + D-Glyceraldehyde 3-phosphate <=> D-Erythrose 4-phosphate + D-Fructose 6-phosphate (R08575, EC 2.2.1.2). Catalysed by transaldolase: BBC0178_021660.
3. Sedoheptulose 7-phosphate + D-Glyceraldehyde 3-phosphate <=> D-Ribose 5-phosphate + D-Xylulose 5-phosphate (R01641, EC 2.2.1.1). Catalysed by transketolase: BBC0178_021250.
4. D-Xylulose 5-phosphate <=> D-Ribulose 5-phosphate. D-Ribulose 5-phosphate <=> D-Xylulose 5-phosphate (R01529, EC 5.1.3.1). Catalysed by ribulose-phosphate 3-epimerase: BBC0178_012820.
5. D-Ribulose 5-phosphate <=> D-Ribose 5-phosphate. D-Ribose 5-phosphate <=> D-Ribulose 5-phosphate (R01056, EC 5.3.1.6). Catalysed by ribose 5-phosphate isomerase A: BBC0178_010880.

[Entner-Doudoroff pathway, glucose-6P => glyceraldehyde-3P + pyruvate (module M00008, complete in this genome)]
1. beta-D-Glucose 6-phosphate <=> D-Glucono-1,5-lactone 6-phosphate. beta-D-Glucose 6-phosphate + NADP+ <=> D-Glucono-1,5-lactone 6-phosphate + NADPH + H+ (R02736, EC 1.1.1.363, 1.1.1.49). Catalysed by glucose-6-phosphate 1-dehydrogenase: BBC0178_019770.
2. D-Glucono-1,5-lactone 6-phosphate <=> 6-Phospho-D-gluconate. D-Glucono-1,5-lactone 6-phosphate + H2O <=> 6-Phospho-D-gluconate (R02035, EC 3.1.1.31). Catalysed by 6-phosphogluconolactonase: BBC0178_019760.
3. 6-Phospho-D-gluconate <=> 2-Dehydro-3-deoxy-6-phospho-D-gluconate. 6-Phospho-D-gluconate <=> 2-Dehydro-3-deoxy-6-phospho-D-gluconate + H2O (R02036, EC 4.2.1.12). Catalysed by phosphogluconate dehydratase: BBC0178_019750.
4. 2-Dehydro-3-deoxy-6-phospho-D-gluconate <=> D-Glyceraldehyde 3-phosphate + Pyruvate (R05605, EC 4.1.2.14). Catalysed by 2-dehydro-3-deoxyphosphogluconate aldolase / (4S)-4-hydroxy-2-oxoglutarate aldolase: BBC0178_019150.

[Phosphate acetyltransferase-acetate kinase pathway, acetyl-CoA => acetate (module M00579, complete in this genome)]
1. Acetyl-CoA <=> Acetyl phosphate. Acetyl-CoA + Orthophosphate <=> CoA + Acetyl phosphate (R00230, EC 2.3.1.8). Catalysed by phosphate acetyltransferase: BBC0178_021740.
2. Acetyl phosphate <=> Acetate. ATP + Acetate <=> ADP + Acetyl phosphate (R00315, EC 2.7.2.1). Catalysed by acetate kinase: BBC0178_021730.

[CAM (Crassulacean acid metabolism), light (module M00169, complete in this genome)]
1. (S)-Malate <=> Pyruvate + CO2. (S)-Malate + NADP+ <=> Pyruvate + CO2 + NADPH + H+ (R00216, EC 1.1.1.40). Catalysed by malate dehydrogenase (oxaloacetate-decarboxylating)(NADP+): BBC0178_002360, BBC0178_010550.
2. Pyruvate <=> Phosphoenolpyruvate. ATP + Pyruvate + Orthophosphate <=> AMP + Phosphoenolpyruvate + Diphosphate (R00206, EC 2.7.9.1). Catalysed by pyruvate, orthophosphate dikinase: BBC0178_007330.

[Reductive pentose phosphate cycle (Calvin cycle) (module M00165, partly present)]
1. CO2 + D-Ribulose 1,5-bisphosphate <=> 3-Phospho-D-glycerate. Reaction R00024. No gene is listed for this step.
2. 3-Phospho-D-glycerate <=> 3-Phospho-D-glyceroyl phosphate. ATP + 3-Phospho-D-glycerate <=> ADP + 3-Phospho-D-glyceroyl phosphate (R01512, EC 2.7.2.3). Catalysed by phosphoglycerate kinase: BBC0178_021230.
3. 3-Phospho-D-glyceroyl phosphate <=> D-Glyceraldehyde 3-phosphate. D-Glyceraldehyde 3-phosphate + Orthophosphate + NAD+ <=> 3-Phospho-D-glyceroyl phosphate + NADH + H+ (R01061, EC 1.2.1.12). Catalysed by glyceraldehyde 3-phosphate dehydrogenase (phosphorylating): BBC0178_021240.
4. D-Glyceraldehyde 3-phosphate <=> Glycerone phosphate (R01015, EC 5.3.1.1). Catalysed by triosephosphate isomerase (TIM): BBC0178_009100.
5. D-Glyceraldehyde 3-phosphate + Glycerone phosphate <=> D-Fructose 1,6-bisphosphate. D-Fructose 1,6-bisphosphate <=> Glycerone phosphate + D-Glyceraldehyde 3-phosphate (R01068, EC 4.1.2.13). Catalysed by fructose-bisphosphate aldolase, class I: BBC0178_021220.
6. D-Fructose 1,6-bisphosphate <=> D-Fructose 6-phosphate. D-Fructose 1,6-bisphosphate + H2O <=> D-Fructose 6-phosphate + Orthophosphate (R00762, EC 3.1.3.11). Catalysed by fructose-1,6-bisphosphatase II / sedoheptulose-1,7-bisphosphatase: BBC0178_012440.
7. D-Fructose 6-phosphate + D-Glyceraldehyde 3-phosphate <=> D-Erythrose 4-phosphate + D-Xylulose 5-phosphate. Reaction R01067 (BBC0178_021250), as in step 1 of module M00007.
8. D-Erythrose 4-phosphate + Glycerone phosphate <=> Sedoheptulose 1,7-bisphosphate. Sedoheptulose 1,7-bisphosphate <=> Glycerone phosphate + D-Erythrose 4-phosphate (R01829, EC 4.1.2.13). Catalysed by fructose-bisphosphate aldolase, class I: BBC0178_021220.
9. From the product of step 7: D-Erythrose 4-phosphate + D-Fructose 6-phosphate <=> Sedoheptulose 7-phosphate + D-Glyceraldehyde 3-phosphate. Reaction R08575 (BBC0178_021660), as in step 2 of module M00007.
10. From the product of step 8: Sedoheptulose 1,7-bisphosphate <=> Sedoheptulose 7-phosphate. Sedoheptulose 1,7-bisphosphate + H2O <=> Sedoheptulose 7-phosphate + Orthophosphate (R01845, EC 3.1.3.11, 3.1.3.37). Catalysed by fructose-1,6-bisphosphatase II / sedoheptulose-1,7-bisphosphatase: BBC0178_012440.
11. Sedoheptulose 7-phosphate + D-Glyceraldehyde 3-phosphate <=> D-Ribose 5-phosphate + D-Xylulose 5-phosphate. Reaction R01641 (BBC0178_021250), as in step 3 of module M00007.
12. D-Ribose 5-phosphate <=> D-Ribulose 5-phosphate. Reaction R01056 (BBC0178_010880), as in step 5 of module M00007.
13. From the product of step 11: D-Xylulose 5-phosphate <=> D-Ribulose 5-phosphate. Reaction R01529 (BBC0178_012820), as in step 4 of module M00007.
14. D-Ribulose 5-phosphate <=> D-Ribulose 1,5-bisphosphate. Reaction R01523. No gene is listed for this step.

[Pentose phosphate pathway (Pentose phosphate cycle) (module M00004, partly present)]
1. beta-D-Glucose 6-phosphate <=> D-Glucono-1,5-lactone 6-phosphate. Reaction R02736 (BBC0178_019770), as in step 1 of module M00008. Alternatively: beta-D-Glucose 6-phosphate + NAD+ <=> D-Glucono-1,5-lactone 6-phosphate + NADH + H+ (R10907, EC 1.1.1.363). Catalysed by glucose-6-phosphate 1-dehydrogenase: BBC0178_019770.
2. D-Glucono-1,5-lactone 6-phosphate <=> 6-Phospho-D-gluconate. Reaction R02035 (BBC0178_019760), as in step 2 of module M00008.
3. 6-Phospho-D-gluconate <=> D-Ribulose 5-phosphate. Reaction R01528 or R10221. No gene is listed for this step.
4. D-Ribulose 5-phosphate <=> D-Xylulose 5-phosphate. Reaction R01529 (BBC0178_012820), as in step 4 of module M00007.
5. From the product of step 3: D-Ribulose 5-phosphate <=> D-Ribose 5-phosphate. Reaction R01056 (BBC0178_010880), as in step 5 of module M00007.
6. D-Ribose 5-phosphate + D-Xylulose 5-phosphate <=> Sedoheptulose 7-phosphate + D-Glyceraldehyde 3-phosphate. Reaction R01641 (BBC0178_021250), as in step 3 of module M00007.
7. Sedoheptulose 7-phosphate + D-Glyceraldehyde 3-phosphate <=> D-Erythrose 4-phosphate + D-Fructose 6-phosphate. Reaction R08575 (BBC0178_021660), as in step 2 of module M00007.
8. D-Erythrose 4-phosphate + D-Xylulose 5-phosphate <=> D-Fructose 6-phosphate + D-Glyceraldehyde 3-phosphate. Reaction R01067 (BBC0178_021250), as in step 1 of module M00007.
9. D-Fructose 6-phosphate <=> alpha-D-Glucose 6-phosphate. alpha-D-Glucose 6-phosphate <=> D-Fructose 6-phosphate (R13199, EC 5.3.1.9). Catalysed by glucose-6-phosphate isomerase: BBC0178_016800.
10. alpha-D-Glucose 6-phosphate <=> beta-D-Glucose 6-phosphate (R02739, EC 5.3.1.9). Catalysed by glucose-6-phosphate isomerase: BBC0178_016800.

[Reductive citrate cycle (Arnon-Buchanan cycle) (module M00173, partly present)]
1. Acetyl-CoA <=> Pyruvate. Reaction R01196 or R10866. No gene is listed for this step.
2. Pyruvate <=> Phosphoenolpyruvate. Reaction R00206 (BBC0178_007330), as in step 2 of module M00169.
3. Phosphoenolpyruvate <=> Oxaloacetate. Reaction R00345. No gene is listed for this step.
4. Oxaloacetate <=> (S)-Malate. (S)-Malate + NAD+ <=> Oxaloacetate + NADH + H+ (R00342, EC 1.1.1.37). Catalysed by malate dehydrogenase: BBC0178_022950.
5. (S)-Malate <=> Fumarate. (S)-Malate <=> Fumarate + H2O (R01082, EC 4.2.1.2). Catalysed by fumarate hydratase, class II: BBC0178_004900.
6. Fumarate <=> Succinate. Quinone + Succinate <=> Hydroquinone + Fumarate (R02164, EC 1.3.5.1). Catalysed by succinate dehydrogenase flavoprotein subunit: BBC0178_021950; succinate dehydrogenase iron-sulfur subunit: BBC0178_021940; succinate dehydrogenase cytochrome b subunit: BBC0178_021970; succinate dehydrogenase membrane anchor subunit: BBC0178_021960.
7. Succinate <=> Succinyl-CoA. ATP + Succinate + CoA <=> ADP + Orthophosphate + Succinyl-CoA (R00405, EC 6.2.1.5). Catalysed by succinyl-CoA synthetase alpha subunit: BBC0178_022930; succinyl-CoA synthetase beta subunit: BBC0178_022940.
8. Succinyl-CoA <=> 2-Oxoglutarate. Reaction R01197. No gene is listed for this step.
9. 2-Oxoglutarate <=> Isocitrate. Isocitrate + NADP+ <=> 2-Oxoglutarate + CO2 + NADPH + H+ (R00267, EC 1.1.1.42). Catalysed by isocitrate dehydrogenase: BBC0178_013610.
10. Isocitrate <=> cis-Aconitate. Isocitrate <=> cis-Aconitate + H2O (R01900, EC 4.2.1.3). Catalysed by aconitate hydratase A / 2-methylisocitrate dehydratase: BBC0178_002660.
11. cis-Aconitate <=> Citrate. Citrate <=> cis-Aconitate + H2O (R01325, EC 4.2.1.3). Catalysed by aconitate hydratase A / 2-methylisocitrate dehydratase: BBC0178_002660.
12. Citrate <=> (3S)-Citryl-CoA. Reaction R01322. No gene is listed for this step.
13. (3S)-Citryl-CoA <=> Oxaloacetate + Acetyl-CoA. Reaction R00354. No gene is listed for this step.

[Dissimilatory nitrate reduction, nitrate => ammonia (module M00530, partly present)]
1. Nitrate <=> Nitrite. Nitrite + Acceptor + H2O <=> Nitrate + Reduced acceptor (R00798, EC 1.7.99.-). Catalysed by nitrate reductase / nitrite oxidoreductase, alpha subunit: BBC0178_003590; nitrate reductase / nitrite oxidoreductase, beta subunit: BBC0178_003580; nitrate reductase gamma subunit: BBC0178_003560. Alternatively: Nitrate + Hydroquinone <=> Nitrite + Quinone + H2O (R09497, EC 1.7.5.1). Catalysed by nitrate reductase / nitrite oxidoreductase, alpha subunit: BBC0178_003590; nitrate reductase / nitrite oxidoreductase, beta subunit: BBC0178_003580; nitrate reductase gamma subunit: BBC0178_003560.
2. Nitrite <=> Ammonia. Reaction R00787 or R05712. No gene is listed for this step.

[Further reactions]
  Acetyl-CoA <=> Malonyl-CoA. ATP + Acetyl-CoA + HCO3- <=> ADP + Orthophosphate + Malonyl-CoA (R00742, EC 6.4.1.2). Catalysed by acetyl-CoA carboxylase, biotin carboxylase subunit: BBC0178_013510; acetyl-CoA carboxylase carboxyl transferase subunit alpha: BBC0178_000330; acetyl-CoA carboxylase carboxyl transferase subunit beta: BBC0178_001950; acetyl-CoA/propionyl-CoA/long-chain acyl-CoA carboxylase, biotin carboxylase, biotin carboxyl carrier protein: BBC0178_018630.
  Propanoyl-CoA <=> (S)-Methylmalonyl-CoA. ATP + Propanoyl-CoA + HCO3- <=> ADP + Orthophosphate + (S)-Methylmalonyl-CoA (R01859, EC 6.4.1.3). Catalysed by propionyl-CoA carboxylase alpha subunit: BBC0178_000500; propionyl-CoA carboxylase beta subunit: BBC0178_000510; acetyl-CoA/propionyl-CoA/long-chain acyl-CoA carboxylase, biotin carboxylase, biotin carboxyl carrier protein: BBC0178_018630.
  (S)-Methylmalonyl-CoA <=> (R)-Methylmalonyl-CoA. (R)-Methylmalonyl-CoA <=> (S)-Methylmalonyl-CoA (R02765, EC 5.1.99.1). Catalysed by methylmalonyl-CoA/ethylmalonyl-CoA epimerase: BBC0178_000480.
  (R)-Methylmalonyl-CoA <=> Succinyl-CoA (R00833, EC 5.4.99.2). Catalysed by methylmalonyl-CoA mutase: BBC0178_000490, BBC0178_007400.
  Acetoacetyl-CoA <=> Acetyl-CoA. 2 Acetyl-CoA <=> CoA + Acetoacetyl-CoA (R00238, EC 2.3.1.9). Catalysed by acetyl-CoA C-acetyltransferase: BBC0178_002380.
  (2S)-Ethylmalonyl-CoA <=> (2R)-Ethylmalonyl-CoA (R09979, EC 5.1.99.1). Catalysed by methylmalonyl-CoA/ethylmalonyl-CoA epimerase: BBC0178_000480.
  Oxaloacetate + Acetyl-CoA <=> Citrate. Citrate + CoA <=> Acetyl-CoA + H2O + Oxaloacetate (R00351, EC 2.3.3.1). Catalysed by citrate synthase: BBC0178_010840.
  Isocitrate <=> Oxalosuccinate. Isocitrate + NADP+ <=> Oxalosuccinate + NADPH + H+ (R01899, EC 1.1.1.42). Catalysed by isocitrate dehydrogenase: BBC0178_013610.
  Oxalosuccinate <=> 2-Oxoglutarate. Oxalosuccinate <=> 2-Oxoglutarate + CO2 (R00268, EC 1.1.1.42). Catalysed by isocitrate dehydrogenase: BBC0178_013610.
  2-Oxoglutarate <=> L-Glutamate. L-Glutamate + NADP+ + H2O <=> 2-Oxoglutarate + Ammonia + NADPH + H+ (R00248, EC 1.4.1.13). Catalysed by glutamate synthase (NADPH) large chain: BBC0178_010410; glutamate synthase (NADPH) small chain: BBC0178_010420.
  5-Aminopentanoate <=> 5-Oxopentanoate. 5-Aminopentanoate + 2-Oxoglutarate <=> 5-Oxopentanoate + L-Glutamate (R02274, EC 2.6.1.48). Catalysed by 4-aminobutyrate aminotransferase / (S)-3-amino-2-methylpropionate transaminase / 5-aminovalerate transaminase: BBC0178_004590.
  5-Oxopentanoate <=> Glutarate. 5-Oxopentanoate + NAD+ + H2O <=> Glutarate + NADH + H+ (R02401, EC 1.2.1.20). Catalysed by succinate-semialdehyde dehydrogenase / glutarate-semialdehyde dehydrogenase: BBC0178_015680.
  Glycine <=> L-Serine. 5,10-Methylenetetrahydrofolate + Glycine + H2O <=> Tetrahydrofolate + L-Serine (R00945, EC 2.1.2.1). Catalysed by glycine hydroxymethyltransferase: BBC0178_010210.
  Hydroxypyruvate <=> D-Glycerate. D-Glycerate + NAD+ <=> Hydroxypyruvate + NADH + H+ (R01388, EC 1.1.1.26, 1.1.1.81). Catalysed by glyoxylate reductase: BBC0178_000140; glyoxylate/hydroxypyruvate reductase: BBC0178_022680.
  D-Glycerate <=> 2-Phospho-D-glycerate. D-Glycerate + ATP <=> 2-Phospho-D-glycerate + ADP (R08572, EC 2.7.1.165). Catalysed by glycerate 2-kinase: BBC0178_020820.
  2-Phospho-D-glycerate <=> Phosphoenolpyruvate. 2-Phospho-D-glycerate <=> Phosphoenolpyruvate + H2O (R00658, EC 4.2.1.11). Catalysed by enolase 1/2/3: BBC0178_009150.
  (3S)-3-Hydroxyadipyl-CoA <=> 3-Oxoadipyl-CoA. (3S)-3-Hydroxyadipyl-CoA + NAD+ <=> 3-Oxoadipyl-CoA + NADH + H+ (R06941, EC 1.1.1.157). Catalysed by 3-hydroxybutyryl-CoA dehydrogenase: BBC0178_000150.
  Acetate <=> Acetyl-CoA. ATP + Acetate + CoA <=> AMP + Diphosphate + Acetyl-CoA (R00235, EC 6.2.1.1). Catalysed by acetyl-CoA synthetase: BBC0178_021720.
  Formate + Tetrahydrofolate <=> 10-Formyltetrahydrofolate. Tetrahydrofolate + Formate + ATP <=> ADP + Orthophosphate + 10-Formyltetrahydrofolate (R00943, EC 6.3.4.3). Catalysed by formate--tetrahydrofolate ligase: BBC0178_016740.
  10-Formyltetrahydrofolate <=> 5,10-Methenyltetrahydrofolate. 5,10-Methenyltetrahydrofolate + H2O <=> 10-Formyltetrahydrofolate + H+ (R01655, EC 3.5.4.9). Catalysed by methylenetetrahydrofolate dehydrogenase (NADP+) / methenyltetrahydrofolate cyclohydrolase: BBC0178_019740.
  5,10-Methenyltetrahydrofolate <=> 5,10-Methylenetetrahydrofolate. 5,10-Methylenetetrahydrofolate + NADP+ <=> 5,10-Methenyltetrahydrofolate + NADPH (R01220, EC 1.5.1.5). Catalysed by methylenetetrahydrofolate dehydrogenase (NADP+) / methenyltetrahydrofolate cyclohydrolase: BBC0178_019740.
  5,10-Methylenetetrahydrofolate <=> 5-Methyltetrahydrofolate. 5-Methyltetrahydrofolate + NAD+ <=> 5,10-Methylenetetrahydrofolate + NADH + H+ (R07168, EC 1.5.1.54). Catalysed by methylenetetrahydrofolate reductase (NADH): BBC0178_015340.
  (2R)-3-Sulfolactate <=> 3-Sulfopyruvate. (2R)-3-Sulfolactate + NAD+ <=> 3-Sulfopyruvate + NADH + H+ (R07136, EC 1.1.1.37). Catalysed by malate dehydrogenase: BBC0178_022950.
  L-Aspartate <=> 4-Phospho-L-aspartate. ATP + L-Aspartate <=> ADP + 4-Phospho-L-aspartate (R00480, EC 2.7.2.4). Catalysed by aspartate kinase: BBC0178_006320.
  4-Phospho-L-aspartate <=> L-Aspartate 4-semialdehyde. L-Aspartate 4-semialdehyde + Orthophosphate + NADP+ <=> 4-Phospho-L-aspartate + NADPH + H+ (R02291, EC 1.2.1.11). Catalysed by aspartate-semialdehyde dehydrogenase: BBC0178_019340.
  Oxaloacetate <=> Phosphoenolpyruvate. ATP + Oxaloacetate <=> ADP + Phosphoenolpyruvate + CO2 (R00341, EC 4.1.1.49). Catalysed by phosphoenolpyruvate carboxykinase (ATP): BBC0178_001520.
  (Z)-But-2-ene-1,2,3-tricarboxylate <=> (2S,3R)-3-Hydroxybutane-1,2,3-tricarboxylate. (2S,3R)-3-Hydroxybutane-1,2,3-tricarboxylate <=> (Z)-But-2-ene-1,2,3-tricarboxylate + H2O (R04425, EC 4.2.1.99). Catalysed by aconitate hydratase A / 2-methylisocitrate dehydratase: BBC0178_002660.
  Acetaldehyde <=> Acetate. Acetaldehyde + NAD+ + H2O <=> Acetate + NADH + H+ (R00710, EC 1.2.1.3). Catalysed by aldehyde dehydrogenase (NAD+): BBC0178_019920, BBC0178_019930.
  Glycolaldehyde <=> Glycolate. Glycolaldehyde + NAD+ + H2O <=> Glycolate + NADH + H+ (R01333, EC 1.2.1.21). Catalysed by lactaldehyde dehydrogenase / glycolaldehyde dehydrogenase: BBC0178_005900.
  Glycolate <=> Glyoxylate. Glycolate + NADP+ <=> Glyoxylate + NADPH + H+ (R00465, EC 1.1.1.79). Catalysed by glyoxylate/hydroxypyruvate reductase: BBC0178_022680.
  Glycolate <=> Glyoxylate. Glycolate + NAD+ <=> Glyoxylate + NADH + H+ (R00717, EC 1.1.1.26). Catalysed by glyoxylate reductase: BBC0178_000140.
  Succinate <=> Succinyl-CoA. Succinyl-CoA + Acetate <=> Acetyl-CoA + Succinate (R10343, EC 2.8.3.18). Catalysed by succinyl-CoA:acetate CoA-transferase: BBC0178_017990.
  Pyruvate <=> Phosphoenolpyruvate. ATP + Pyruvate <=> ADP + Phosphoenolpyruvate (R00200, EC 2.7.1.40). Catalysed by pyruvate kinase: BBC0178_021280.
  Pyruvate <=> Acetyl-CoA. Pyruvate + CoA + NAD+ <=> Acetyl-CoA + CO2 + NADH + H+ (R00209, EC 1.2.1.104). Catalysed by pyruvate dehydrogenase E1 component subunit alpha: BBC0178_009180; pyruvate dehydrogenase E1 component subunit beta: BBC0178_009190; dihydrolipoyl dehydrogenase: BBC0178_009220, BBC0178_022880; pyruvate dehydrogenase E2 component (dihydrolipoyllysine-residue acetyltransferase): BBC0178_009200.
  Pyruvate + Succinate semialdehyde <=> 2,4-Dihydroxyhept-2-enedioate. Succinate semialdehyde + Pyruvate <=> 2,4-Dihydroxyhept-2-enedioate (R01647, EC 4.1.2.52). Catalysed by 4-hydroxy-2-oxoheptanedioate aldolase: BBC0178_022120.
  Succinate semialdehyde <=> Succinate. Succinate semialdehyde + NAD+ + H2O <=> Succinate + NADH + H+ (R00713, EC 1.2.1.16). Catalysed by succinate-semialdehyde dehydrogenase / glutarate-semialdehyde dehydrogenase: BBC0178_015680.
  Succinate semialdehyde <=> Succinate. Succinate semialdehyde + NADP+ + H2O <=> Succinate + NADPH + H+ (R00714, EC 1.2.1.16, 1.2.1.79). Catalysed by succinate-semialdehyde dehydrogenase / glutarate-semialdehyde dehydrogenase: BBC0178_015680.
  (S)-3-Hydroxybutanoyl-CoA <=> Acetoacetyl-CoA. (S)-3-Hydroxybutanoyl-CoA + NADP+ <=> Acetoacetyl-CoA + NADPH + H+ (R01976, EC 1.1.1.157). Catalysed by 3-hydroxybutyryl-CoA dehydrogenase: BBC0178_000150.
  L-Glutamate <=> L-Glutamine. 2 L-Glutamate + NADP+ <=> L-Glutamine + 2-Oxoglutarate + NADPH + H+ (R00114, EC 1.4.1.13). Catalysed by glutamate synthase (NADPH) large chain: BBC0178_010410; glutamate synthase (NADPH) small chain: BBC0178_010420.
  2-Oxoglutarate <=> Succinyl-CoA. 2-Oxoglutarate + CoA + NAD+ <=> Succinyl-CoA + CO2 + NADH + H+ (R08549, EC 1.2.1.105). Catalysed by 2-oxoglutarate dehydrogenase E1 component: BBC0178_022920; dihydrolipoyl dehydrogenase: BBC0178_009220, BBC0178_022880; 2-oxoglutarate dehydrogenase E2 component (dihydrolipoamide succinyltransferase): BBC0178_022910.
  4-Aminobutanoate <=> Succinate semialdehyde. 4-Aminobutanoate + 2-Oxoglutarate <=> Succinate semialdehyde + L-Glutamate (R01648, EC 2.6.1.19). Catalysed by 4-aminobutyrate aminotransferase / (S)-3-amino-2-methylpropionate transaminase / 5-aminovalerate transaminase: BBC0178_004590.
  L-Glutamate <=> L-Glutamyl-tRNA(Glu). tRNA(Glu) + L-Glutamate + ATP <=> L-Glutamyl-tRNA(Glu) + Diphosphate + AMP (R05578, EC 6.1.1.17). Catalysed by glutamyl-tRNA synthetase: BBC0178_010850, BBC0178_010930.
  Porphobilinogen <=> Hydroxymethylbilane. 4 Porphobilinogen + H2O <=> Hydroxymethylbilane + 4 Ammonia (R00084, EC 2.5.1.61). Catalysed by hydroxymethylbilane synthase: BBC0178_000400.
  Uroporphyrinogen III <=> Precorrin 2. 2 S-Adenosyl-L-methionine + Uroporphyrinogen III <=> 2 S-Adenosyl-L-homocysteine + Precorrin 2 (R03194, EC 2.1.1.107). Catalysed by uroporphyrin-III C-methyltransferase: BBC0178_013660.
  3-Phospho-D-glycerate <=> 3-Phosphonooxypyruvate. 3-Phospho-D-glycerate + NAD+ <=> 3-Phosphonooxypyruvate + NADH + H+ (R01513, EC 1.1.1.95). Catalysed by D-3-phosphoglycerate dehydrogenase / 2-oxoglutarate reductase: BBC0178_020040.
  D-Ribose 5-phosphate <=> 5-Phospho-alpha-D-ribose 1-diphosphate. ATP + D-Ribose 5-phosphate <=> AMP + 5-Phospho-alpha-D-ribose 1-diphosphate (R01049, EC 2.7.6.1). Catalysed by ribose-phosphate pyrophosphokinase: BBC0178_016300.
  D-Lysine <=> 6-Amino-2-oxohexanoate. D-Lysine + 2-Oxo acid <=> 6-Amino-2-oxohexanoate + D-Amino acid (R02851, EC 2.6.1.21). Catalysed by D-alanine transaminase: BBC0178_022670.
  L-Serine <=> O-Acetyl-L-serine. L-Serine + Acetyl-CoA <=> O-Acetyl-L-serine + CoA (R00586, EC 2.3.1.30). Catalysed by serine O-acetyltransferase: BBC0178_013060.
  Hydrogen sulfide + O-Acetyl-L-serine <=> Acetate + L-Cysteine. O-Acetyl-L-serine + Hydrogen sulfide <=> L-Cysteine + Acetate (R00897, EC 2.5.1.47). Catalysed by cysteine synthase: BBC0178_000250, BBC0178_002570, BBC0178_018490.
  L-Serine <=> 5,10-Methylenetetrahydromethanopterin. L-Serine + 5,6,7,8-Tetrahydromethanopterin <=> 5,10-Methylenetetrahydromethanopterin + Glycine + H2O (R09099, EC 2.1.2.1). Catalysed by glycine hydroxymethyltransferase: BBC0178_010210.
  2-Phospho-D-glycerate <=> 3-Phospho-D-glycerate (R01518, EC 5.4.2.11). Catalysed by 2,3-bisphosphoglycerate-dependent phosphoglycerate mutase: BBC0178_018180.
  alpha-D-Glucose 6-phosphate <=> beta-D-Fructose 6-phosphate (R02740, EC 5.3.1.9). Catalysed by glucose-6-phosphate isomerase: BBC0178_016800.
  3-Fumarylpyruvate <=> Fumarate + Pyruvate. 3-Fumarylpyruvate + H2O <=> Fumarate + Pyruvate (R01085, EC 3.7.1.20). Catalysed by fumarylpyruvate hydrolase: BBC0178_000120.
  Formate <=> CO2. Formate + NAD+ <=> H+ + CO2 + NADH (R00519, EC 1.17.1.9). Catalysed by formate dehydrogenase major subunit: BBC0178_020710; formate dehydrogenase subunit gamma: BBC0178_020690.
  D-Gluconic acid <=> 2-Keto-D-gluconic acid. D-Gluconic acid + FAD <=> 2-Keto-D-gluconic acid + FADH2 (R01741, EC 1.1.99.3). Catalysed by gluconate 2-dehydrogenase alpha chain: BBC0178_020000, BBC0178_022540; gluconate 2-dehydrogenase gamma chain: BBC0178_020010, BBC0178_022550.
  L-Aspartate 4-semialdehyde <=> (2S,4S)-4-Hydroxy-2,3,4,5-tetrahydrodipicolinate. L-Aspartate 4-semialdehyde + Pyruvate <=> (2S,4S)-4-Hydroxy-2,3,4,5-tetrahydrodipicolinate + H2O (R10147, EC 4.3.3.7). Catalysed by 4-hydroxy-tetrahydrodipicolinate synthase: BBC0178_004340, BBC0178_008070.
  5-Hydroxyisourate <=> 5-Hydroxy-2-oxo-4-ureido-2,5-dihydro-1H-imidazole-5-carboxylate. 5-Hydroxyisourate + H2O <=> 5-Hydroxy-2-oxo-4-ureido-2,5-dihydro-1H-imidazole-5-carboxylate (R06601, EC 3.5.2.17). Catalysed by 5-hydroxyisourate hydrolase: BBC0178_017090.
  (S)-Allantoin <=> Allantoate. (S)-Allantoin + H2O <=> Allantoate (R02425, EC 3.5.2.5). Catalysed by allantoinase: BBC0178_017120.
  Urea <=> HCO3- + Ammonia. Urea + 2 H2O <=> HCO3- + 2 Ammonia (R13420, EC 3.5.1.5). Catalysed by urease subunit alpha: BBC0178_020130; urease subunit beta: BBC0178_020120; urease subunit gamma: BBC0178_020100.
  Ammonia <=> L-Glutamine. ATP + L-Glutamate + Ammonia <=> ADP + Orthophosphate + L-Glutamine (R00253, EC 6.3.1.2). Catalysed by glutamine synthetase: BBC0178_013920, BBC0178_019800.
  (S)-Ureidoglycine <=> (S)-Ureidoglycolate. (S)-Ureidoglycine + H2O <=> (S)-Ureidoglycolate + Ammonia (R05554, EC 3.5.3.26). Catalysed by (S)-ureidoglycine aminohydrolase: BBC0178_017180.
  Urate <=> 5-Hydroxyisourate. Urate + NADH + H+ + Oxygen <=> 5-Hydroxyisourate + NAD+ + H2O (R09514, EC 1.14.13.113). Catalysed by FAD-dependent urate hydroxylase: BBC0178_017130.
  Thiosulfate <=> Sulfite. Thiosulfate + Cyanide ion <=> Sulfite + Thiocyanate (R01931, EC 2.8.1.1). Catalysed by thiosulfate/3-mercaptopyruvate sulfurtransferase: BBC0178_014590.
  D-Glucose 1-phosphate <=> UDP-glucose. UTP + D-Glucose 1-phosphate <=> Diphosphate + UDP-glucose (R00289, EC 2.7.7.9). Catalysed by UTP--glucose-1-phosphate uridylyltransferase: BBC0178_005880.
  UDP-glucose <=> UDP-glucuronate. UDP-glucose + H2O + 2 NAD+ <=> UDP-glucuronate + 2 NADH + 2 H+ (R00286, EC 1.1.1.22). Catalysed by UDPglucose 6-dehydrogenase: BBC0178_015450.
  O-Phospho-L-serine <=> L-Serine. O-Phospho-L-serine + H2O <=> L-Serine + Orthophosphate (R00582, EC 3.1.3.3). Catalysed by phosphoserine phosphatase: BBC0178_010080.
  Ethanol <=> Acetaldehyde. Ethanol + NADP+ <=> Acetaldehyde + NADPH + H+ (R00746, EC 1.1.1.2). Catalysed by alcohol dehydrogenase (NADP+): BBC0178_004450, BBC0178_017400.
  Ethanol <=> Acetaldehyde. Ethanol + NAD+ <=> Acetaldehyde + NADH + H+ (R00754, EC 1.1.1.1). Catalysed by alcohol dehydrogenase: BBC0178_010510; alcohol dehydrogenase, propanol-preferring: BBC0178_012160.
  D-Fructose 1-phosphate <=> Glycerone phosphate. D-Fructose 1-phosphate <=> Glycerone phosphate + D-Glyceraldehyde (R02568, EC 4.1.2.13). Catalysed by fructose-bisphosphate aldolase, class I: BBC0178_021220.
  beta-D-Glucose <=> beta-D-Glucose 6-phosphate. ATP + beta-D-Glucose <=> ADP + beta-D-Glucose 6-phosphate (R01600, EC 2.7.1.2). Catalysed by glucokinase: BBC0178_018120.
  alpha-D-Glucose <=> alpha-D-Glucose 6-phosphate. ATP + alpha-D-Glucose <=> ADP + alpha-D-Glucose 6-phosphate (R01786, EC 2.7.1.2). Catalysed by glucokinase: BBC0178_018120.
  D-Glucose 1-phosphate <=> alpha-D-Glucose 6-phosphate (R00959, EC 5.4.2.2). Catalysed by phosphoglucomutase: BBC0178_004890.
  Pyridoxamine <=> Pyridoxal. Pyridoxamine + H2O + Oxygen <=> Pyridoxal + Ammonia + Hydrogen peroxide (R01710, EC 1.4.3.5). Catalysed by pyridoxamine 5'-phosphate oxidase: BBC0178_006950.
  Pyridoxine <=> Pyridoxal. Pyridoxine + Oxygen <=> Pyridoxal + Hydrogen peroxide (R01711, EC 1.4.3.5). Catalysed by pyridoxamine 5'-phosphate oxidase: BBC0178_006950.
  L-Homoserine <=> O-Phospho-L-homoserine. ATP + L-Homoserine <=> ADP + O-Phospho-L-homoserine (R01771, EC 2.7.1.39). Catalysed by homoserine kinase type II: BBC0178_007160.
  O-Phospho-L-homoserine <=> L-Threonine. O-Phospho-L-homoserine + H2O <=> L-Threonine + Orthophosphate (R01466, EC 4.2.3.1). Catalysed by threonine synthase: BBC0178_007230.
  L-Homoserine <=> L-Aspartate 4-semialdehyde. L-Homoserine + NAD+ <=> L-Aspartate 4-semialdehyde + NADH + H+ (R01773, EC 1.1.1.3). Catalysed by homoserine dehydrogenase: BBC0178_012450.
  L-Homoserine <=> L-Aspartate 4-semialdehyde. L-Homoserine + NADP+ <=> L-Aspartate 4-semialdehyde + NADPH + H+ (R01775, EC 1.1.1.3). Catalysed by homoserine dehydrogenase: BBC0178_012450.
  L-Homoserine <=> O-Succinyl-L-homoserine. Succinyl-CoA + L-Homoserine <=> CoA + O-Succinyl-L-homoserine (R01777, EC 2.3.1.46). Catalysed by homoserine O-acetyltransferase/O-succinyltransferase: BBC0178_022750.
  (S)-Lactaldehyde <=> (S)-Lactate. (S)-Lactaldehyde + NAD+ + H2O <=> (S)-Lactate + NADH + H+ (R01446, EC 1.2.1.22). Catalysed by lactaldehyde dehydrogenase / glycolaldehyde dehydrogenase: BBC0178_005900.
  Trimethylamine N-oxide <=> Trimethylamine. Trimethylamine + 2 Ferricytochrome c + H2O <=> Trimethylamine N-oxide + 2 Ferrocytochrome c + 2 H+ (R02560, EC 1.7.2.3). Catalysed by trimethylamine-N-oxide reductase (cytochrome c): BBC0178_012190.
  N-Succinyl-LL-2,6-diaminoheptanedioate <=> LL-2,6-Diaminoheptanedioate. N-Succinyl-LL-2,6-diaminoheptanedioate + H2O <=> Succinate + LL-2,6-Diaminoheptanedioate (R02734, EC 3.5.1.18). Catalysed by succinyl-diaminopimelate desuccinylase: BBC0178_000660.
  LL-2,6-Diaminoheptanedioate <=> meso-2,6-Diaminoheptanedioate (R02735, EC 5.1.1.7). Catalysed by diaminopimelate epimerase: BBC0178_022980.
  meso-2,6-Diaminoheptanedioate <=> L-Lysine. meso-2,6-Diaminoheptanedioate <=> L-Lysine + CO2 (R00451, EC 4.1.1.20). Catalysed by diaminopimelate decarboxylase: BBC0178_000220.
  D-Fructose <=> D-Fructose 1-phosphate. Protein N(pi)-phospho-L-histidine + D-Fructose <=> Protein histidine + D-Fructose 1-phosphate (R03232, EC 2.7.1.202). Catalysed by fructose PTS system EIIBC or EIIC component: BBC0178_017350.
  O-Phospho-L-serine <=> 3-Phosphonooxypyruvate. O-Phospho-L-serine + 2-Oxoglutarate <=> 3-Phosphonooxypyruvate + L-Glutamate (R04173, EC 2.6.1.52). Catalysed by phosphoserine aminotransferase: BBC0178_020050.
  2,3,4,5-Tetrahydrodipicolinate <=> (2S,4S)-4-Hydroxy-2,3,4,5-tetrahydrodipicolinate. 2,3,4,5-Tetrahydrodipicolinate + NAD+ + H2O <=> (2S,4S)-4-Hydroxy-2,3,4,5-tetrahydrodipicolinate + NADH + H+ (R04198, EC 1.17.1.8). Catalysed by 4-hydroxy-tetrahydrodipicolinate reductase: BBC0178_018170.
  2,3,4,5-Tetrahydrodipicolinate <=> (2S,4S)-4-Hydroxy-2,3,4,5-tetrahydrodipicolinate. 2,3,4,5-Tetrahydrodipicolinate + NADP+ + H2O <=> (2S,4S)-4-Hydroxy-2,3,4,5-tetrahydrodipicolinate + NADPH + H+ (R04199, EC 1.17.1.8). Catalysed by 4-hydroxy-tetrahydrodipicolinate reductase: BBC0178_018170.
  2,3,4,5-Tetrahydrodipicolinate <=> N-Succinyl-2-L-amino-6-oxoheptanedioate. Succinyl-CoA + 2,3,4,5-Tetrahydrodipicolinate + H2O <=> CoA + N-Succinyl-2-L-amino-6-oxoheptanedioate (R04365, EC 2.3.1.117). Catalysed by 2,3,4,5-tetrahydropyridine-2,6-dicarboxylate N-succinyltransferase: BBC0178_000610.
  N-Succinyl-LL-2,6-diaminoheptanedioate <=> N-Succinyl-2-L-amino-6-oxoheptanedioate. N-Succinyl-LL-2,6-diaminoheptanedioate + 2-Oxoglutarate <=> N-Succinyl-2-L-amino-6-oxoheptanedioate + L-Glutamate (R04475, EC 2.6.1.17). Catalysed by acetylornithine/N-succinyldiaminopimelate aminotransferase: BBC0178_002550.
  Chloroacetaldehyde <=> Chloroacetic acid. Chloroacetaldehyde + NAD+ + H2O <=> Chloroacetic acid + NADH + H+ (R05286, EC 1.2.1.3). Catalysed by aldehyde dehydrogenase (NAD+): BBC0178_019920, BBC0178_019930.
  trans-3-Chloro-2-propene-1-ol <=> trans-3-Chloroallyl aldehyde. trans-3-Chloro-2-propene-1-ol + NAD+ <=> trans-3-Chloroallyl aldehyde + NADH + H+ (R05233, EC 1.1.1.1). Catalysed by alcohol dehydrogenase: BBC0178_010510; alcohol dehydrogenase, propanol-preferring: BBC0178_012160.
  trans-3-Chloroallyl aldehyde <=> trans-3-Chloroacrylic acid. trans-3-Chloroallyl aldehyde + H2O <=> trans-3-Chloroacrylic acid + 2 H+ (R05237, EC 1.2.1.3). Catalysed by aldehyde dehydrogenase (NAD+): BBC0178_019920, BBC0178_019930.
  cis-3-Chloro-2-propene-1-ol <=> cis-3-Chloroallyl aldehyde. cis-3-Chloro-2-propene-1-ol + NAD+ <=> cis-3-Chloroallyl aldehyde + NADH + H+ (R05234, EC 1.1.1.1). Catalysed by alcohol dehydrogenase: BBC0178_010510; alcohol dehydrogenase, propanol-preferring: BBC0178_012160.
  cis-3-Chloroallyl aldehyde <=> cis-3-Chloroacrylic acid. cis-3-Chloroallyl aldehyde + H2O <=> cis-3-Chloroacrylic acid + 2 H+ (R05238, EC 1.2.1.3). Catalysed by aldehyde dehydrogenase (NAD+): BBC0178_019920, BBC0178_019930.
  N-Cyclohexylformamide <=> Cyclohexyl isocyanide. N-Cyclohexylformamide <=> Cyclohexyl isocyanide + H2O (R05771, EC 4.2.1.103). Catalysed by cyclohexyl-isocyanide hydratase: BBC0178_022590.
  1-Hydroxymethylnaphthalene <=> 1-Naphthaldehyde. 1-Hydroxymethylnaphthalene + NAD+ <=> 1-Naphthaldehyde + NADH + H+ (R06917, EC 1.1.1.1). Catalysed by alcohol dehydrogenase: BBC0178_010510; alcohol dehydrogenase, propanol-preferring: BBC0178_012160.
  (2-Naphthyl)methanol <=> 2-Naphthaldehyde. (2-Naphthyl)methanol + NAD+ <=> 2-Naphthaldehyde + NADH + H+ (R06927, EC 1.1.1.1). Catalysed by alcohol dehydrogenase: BBC0178_010510; alcohol dehydrogenase, propanol-preferring: BBC0178_012160.
  Ethanol <=> Acetaldehyde. Ethanol + Ubiquinone <=> Acetaldehyde + Ubiquinol (R09479, EC 1.1.5.5). Catalysed by alcohol dehydrogenase (quinone), cytochrome c subunit: BBC0178_022530.
  Methanesulfonic acid <=> Sulfite. Methanesulfonic acid + Reduced FMN + Oxygen <=> FMN + Sulfite + H2O + Formaldehyde (R10206, EC 1.14.14.34, 1.14.14.5). Catalysed by FMN reductase: BBC0178_018440.

[Modules complete in this genome]
  Pentose phosphate pathway, non-oxidative phase, fructose-6P => ribose-5P (M00007)
  Entner-Doudoroff pathway, glucose-6P => glyceraldehyde-3P + pyruvate (M00008)
  Phosphate acetyltransferase-acetate kinase pathway, acetyl-CoA => acetate (M00579)
  CAM (Crassulacean acid metabolism), light (M00169)
